2702.522 (emmamglass/bacterialvaginosis_interactions): Lysine biosynthesis
Organism: Gardnerella vaginalis
3 reactions and 5 genes.
The model file names no subsystems; reactions are grouped by the subsystem or pathway that their identifiers have in BiGG, VMH, KEGG or MetaCyc, so a group may be only a fragment of its pathway.
Identifiers like sgo:SGO_0459 are KEGG genes, often of other species, which seem to stand in for this genome's matching genes.

- N-Succinyl-L-2,6-diaminopimelate + H2O ⇌ Succinate + LL-2,6-Diaminopimelate in the cytosol. N-Succinyl-LL-2,6-diaminoheptanedioate amidohydrolase (EC 3.5.1.18), encoded by sgo:SGO_0459.
- meso-2,6-Diaminopimelate + ATP + UDP-N-acetylmuramoyl-L-alanyl-D-glutamate → UDP-N-acetylmuramoyl-L-alanyl-D-gamma-glutamyl-meso-2-6-diaminopimelate + ADP + Phosphate + H+ in the cytosol. Udp-N-Acetylmuramoyl-L-Alanyl-D-Glutamate:(L)-Meso-2,6-Diaminoheptanedioate Gamma-Ligase (Adp-Forming) (EC 6.3.2.13), encoded by blo:BL1356 or sanw:G7063_06460.
- Ala-Ala + ATP + UDP-N-acetylmuramoyl-L-alanyl-D-gamma-glutamyl-meso-2-6-diaminopimelate ⇌ ADP + Phosphate + H+ + UDP-N-acetylmuramoyl-L-alanyl-D-glutamyl-6-carboxy-L-lysyl-D-alanyl- D-alanine in the cytosol. UDP-N-acetylmuramoyl-L-alanyl-D-glutamyl-meso-2,6-diaminopimeloyl-D-alanyl-D-alanine synthetase (EC 6.3.2.10, 6.3.2.15), encoded by gvh:HMPREF9231_1087 or slac:SKTS_14590.

Genes: sgo:SGO_0459, blo:BL1356, sanw:G7063_06460, gvh:HMPREF9231_1087, slac:SKTS_14590